Cardiolipin Biosynthesis CL(a-13:0/17:0/20:0/i-20:0) (PW307933)

Organism: Mus musculus
Category: Metabolic
Propagated by homology from PW225969

Summary:
Cardiolipin (CL) is an important component of the inner mitochondrial membrane where it constitutes about 20% of the total lipid composition. It is essential for the optimal function of numerous enzymes that are involved in mitochondrial energy metabolism (Wikipedia). Cardiolipin biosynthesis occurs mainly in the mitochondria, but there also exists an alternative synthesis route for CDP-diacylglycerol that takes place in the endoplasmic reticulum. This second route may supplement this pathway. All membrane-localized enzymes are coloured dark green in the image. First, dihydroxyacetone phosphate (or glycerone phosphate) from glycolysis is used by the cytosolic enzyme glycerol-3-phosphate dehydrogenase [NAD(+)] to synthesize sn-glycerol 3-phosphate. Second, the mitochondrial outer membrane enzyme glycerol-3-phosphate acyltransferase esterifies an acyl-group to the sn-1 position of sn-glycerol 3-phosphate to form 1-acyl-sn-glycerol 3-phosphate (lysophosphatidic acid or LPA). Third, the enzyme 1-acyl-sn-glycerol-3-phosphate acyltransferase converts LPA into phosphatidic acid (PA or 1,2-diacyl-sn-glycerol 3-phosphate) by esterifying an acyl-group to the sn-2 position of the glycerol backbone. PA is then transferred to the inner mitochondrial membrane to continue cardiolipin synthesis. Fourth, magnesium-dependent phosphatidate cytidylyltransferase catalyzes the conversion of PA into CDP-diacylglycerol. Fifth, CDP-diacylglycerol--glycerol-3-phosphate 3-phosphatidyltransferase synthesizes phosphatidylglycerophosphate (PGP). Sixth, phosphatidylglycerophosphatase and protein-tyrosine phosphatase dephosphorylates PGP to form phosphatidylglycerol (PG). Last, cardiolipin synthase catalyzes the synthesis of cardiolipin by transferring a phosphatidyl group from a second CDP-diacylglycerol to PG. It requires a divalent metal cation cofactor.